# Biosynthesis of secondary metabolites - Rosistilla carotiformis (part 1 of 3)
KEGG pathway rcf01110
Organism: Rosistilla carotiformis (Prokaryotes > Bacteria > Planctomycetota > Rosistilla)
The steps and any description are KEGG's general ones. This genome's genes are matched to them by orthology.
Only part of this genome's gene assignments is listed here.
Class: Pathway map

Valine/isoleucine biosynthesis, pyruvate => valine / 2-oxobutanoate => isoleucine (module M00019, complete in this genome):
(1) Pyruvate <=> (S)-2-Acetolactate. (S)-2-Acetolactate + CO2 <=> 2 Pyruvate (R00226, EC 2.2.1.6). Catalysed by acetolactate synthase I/II/III large subunit: ilvB (Poly24_15220); acetolactate synthase I/III small subunit: ilvH (Poly24_24050).
(2) (S)-2-Acetolactate <=> 3-Hydroxy-3-methyl-2-oxobutanoic acid (R05071, EC 1.1.1.86). Catalysed by ketol-acid reductoisomerase: ilvC (Poly24_24040).
(3) 3-Hydroxy-3-methyl-2-oxobutanoic acid <=> (R)-2,3-Dihydroxy-3-methylbutanoate. (R)-2,3-Dihydroxy-3-methylbutanoate + NADP+ <=> 3-Hydroxy-3-methyl-2-oxobutanoic acid + NADPH + H+ (R04440, EC 1.1.1.86). Catalysed by ketol-acid reductoisomerase: ilvC.
* Alternative to steps 2-3: (S)-2-Acetolactate => (R)-2,3-Dihydroxy-3-methylbutanoate. (R)-2,3-Dihydroxy-3-methylbutanoate + NADP+ <=> (S)-2-Acetolactate + NADPH + H+ (R04439, EC 1.1.1.86). Catalysed by ketol-acid reductoisomerase: ilvC.
(4) (R)-2,3-Dihydroxy-3-methylbutanoate <=> 3-Methyl-2-oxobutanoic acid. (R)-2,3-Dihydroxy-3-methylbutanoate <=> 3-Methyl-2-oxobutanoic acid + H2O (R04441, EC 4.2.1.9). Catalysed by dihydroxy-acid dehydratase: ilvD_2 (Poly24_54660).
(5) 3-Methyl-2-oxobutanoic acid <=> L-Valine. L-Valine + 2-Oxoglutarate <=> 3-Methyl-2-oxobutanoic acid + L-Glutamate (R01214, EC 2.6.1.42). Catalysed by branched-chain amino acid aminotransferase: ilvE_1 (Poly24_30380), ilvE_2 (Poly24_46840).
(6) New starting compound: 2-Oxobutanoate <=> (S)-2-Aceto-2-hydroxybutanoate. Pyruvate + 2-Oxobutanoate <=> (S)-2-Aceto-2-hydroxybutanoate + CO2 (R08648, EC 2.2.1.6). Catalysed by acetolactate synthase I/II/III large subunit: ilvB; acetolactate synthase I/III small subunit: ilvH.
(7) (S)-2-Aceto-2-hydroxybutanoate <=> (R)-3-Hydroxy-3-methyl-2-oxopentanoate (R05069, EC 1.1.1.86). Catalysed by ketol-acid reductoisomerase: ilvC.
(8) (R)-3-Hydroxy-3-methyl-2-oxopentanoate <=> (R)-2,3-Dihydroxy-3-methylpentanoate. (R)-2,3-Dihydroxy-3-methylpentanoate + NADP+ <=> (R)-3-Hydroxy-3-methyl-2-oxopentanoate + NADPH + H+ (R05068, EC 1.1.1.86). Catalysed by ketol-acid reductoisomerase: ilvC.
(9) (R)-2,3-Dihydroxy-3-methylpentanoate <=> (S)-3-Methyl-2-oxopentanoic acid. (R)-2,3-Dihydroxy-3-methylpentanoate <=> (S)-3-Methyl-2-oxopentanoic acid + H2O (R05070, EC 4.2.1.9). Catalysed by dihydroxy-acid dehydratase: ilvD_2.
(10) (S)-3-Methyl-2-oxopentanoic acid <=> L-Isoleucine. L-Isoleucine + 2-Oxoglutarate <=> (S)-3-Methyl-2-oxopentanoic acid + L-Glutamate (R02199, EC 2.6.1.42). Catalysed by branched-chain amino acid aminotransferase: ilvE_1, ilvE_2.

Histidine biosynthesis, PRPP => histidine (module M00026, complete in this genome):
(1) 5-Phospho-alpha-D-ribose 1-diphosphate <=> 1-(5-Phospho-D-ribosyl)-ATP. 1-(5-Phospho-D-ribosyl)-ATP + Diphosphate <=> ATP + 5-Phospho-alpha-D-ribose 1-diphosphate (R01071, EC 2.4.2.17). Catalysed by ATP phosphoribosyltransferase: hisG (Poly24_31720).
(2) 1-(5-Phospho-D-ribosyl)-ATP <=> Phosphoribosyl-AMP. 1-(5-Phospho-D-ribosyl)-ATP + H2O <=> Phosphoribosyl-AMP + Diphosphate (R04035, EC 3.6.1.31). Catalysed by phosphoribosyl-ATP pyrophosphohydrolase: hisE (Poly24_31710).
(3) Phosphoribosyl-AMP <=> 5-(5-Phospho-D-ribosylaminoformimino)-1-(5-phosphoribosyl)-imidazole-4-carboxamide. Phosphoribosyl-AMP + H2O <=> 5-(5-Phospho-D-ribosylaminoformimino)-1-(5-phosphoribosyl)-imidazole-4-carboxamide (R04037, EC 3.5.4.19). Catalysed by phosphoribosyl-AMP cyclohydrolase: Poly24_45780.
(4) 5-(5-Phospho-D-ribosylaminoformimino)-1-(5-phosphoribosyl)-imidazole-4-carboxamide <=> N-(5'-Phospho-D-1'-ribulosylformimino)-5-amino-1-(5''-phospho-D-ribosyl)-4-imidazolecarboxamide (R04640, EC 5.3.1.16). Catalysed by phosphoribosylformimino-5-aminoimidazole carboxamide ribotide isomerase: Poly24_08170, hisA (Poly24_48390).
(5) N-(5'-Phospho-D-1'-ribulosylformimino)-5-amino-1-(5''-phospho-D-ribosyl)-4-imidazolecarboxamide <=> D-erythro-1-(Imidazol-4-yl)glycerol 3-phosphate. N-(5'-Phospho-D-1'-ribulosylformimino)-5-amino-1-(5''-phospho-D-ribosyl)-4-imidazolecarboxamide + L-Glutamine <=> D-erythro-1-(Imidazol-4-yl)glycerol 3-phosphate + 1-(5'-Phosphoribosyl)-5-amino-4-imidazolecarboxamide + L-Glutamate (R04558, EC 4.3.2.10). Catalysed by imidazole glycerol-phosphate synthase subunit HisF: hisF (Poly24_16860); imidazole glycerol-phosphate synthase subunit HisH: hisH1 (Poly24_38630).
(6) D-erythro-1-(Imidazol-4-yl)glycerol 3-phosphate <=> 3-(Imidazol-4-yl)-2-oxopropyl phosphate. D-erythro-1-(Imidazol-4-yl)glycerol 3-phosphate <=> 3-(Imidazol-4-yl)-2-oxopropyl phosphate + H2O (R03457, EC 4.2.1.19). Catalysed by imidazoleglycerol-phosphate dehydratase: hisB (Poly24_03310).
(7) 3-(Imidazol-4-yl)-2-oxopropyl phosphate <=> L-Histidinol phosphate. L-Histidinol phosphate + 2-Oxoglutarate <=> 3-(Imidazol-4-yl)-2-oxopropyl phosphate + L-Glutamate (R03243, EC 2.6.1.9). Catalysed by histidinol-phosphate aminotransferase: hisC (Poly24_03550).
(8) L-Histidinol phosphate <=> L-Histidinol. L-Histidinol phosphate + H2O <=> L-Histidinol + Orthophosphate (R03013, EC 3.1.3.15). Catalysed by histidinol-phosphatase (PHP family): hisK (Poly24_24530); histidinol-phosphatase: hisN (Poly24_04920).
(9) L-Histidinol <=> L-Histidinal. L-Histidinol + NAD+ <=> L-Histidinal + NADH + H+ (R03012, EC 1.1.1.23). Catalysed by histidinol dehydrogenase: hisD (Poly24_03560).
(10) L-Histidinal <=> L-Histidine. L-Histidinal + H2O + NAD+ <=> L-Histidine + NADH + H+ (R01163, EC 1.1.1.23). Catalysed by histidinol dehydrogenase: hisD.

Lysine biosynthesis, DAP aminotransferase pathway, aspartate => lysine (module M00527, complete in this genome):
(1) L-Aspartate <=> 4-Phospho-L-aspartate. ATP + L-Aspartate <=> ADP + 4-Phospho-L-aspartate (R00480, EC 2.7.2.4). Catalysed by aspartate kinase: lysC (Poly24_33340).
(2) 4-Phospho-L-aspartate <=> L-Aspartate 4-semialdehyde. L-Aspartate 4-semialdehyde + Orthophosphate + NADP+ <=> 4-Phospho-L-aspartate + NADPH + H+ (R02291, EC 1.2.1.11). Catalysed by aspartate-semialdehyde dehydrogenase: asd (Poly24_05740).
(3) L-Aspartate 4-semialdehyde <=> (2S,4S)-4-Hydroxy-2,3,4,5-tetrahydrodipicolinate. L-Aspartate 4-semialdehyde + Pyruvate <=> (2S,4S)-4-Hydroxy-2,3,4,5-tetrahydrodipicolinate + H2O (R10147, EC 4.3.3.7). Catalysed by 4-hydroxy-tetrahydrodipicolinate synthase: dapA_1 (Poly24_17090), yagE_1 (Poly24_29410), araD (Poly24_32820), dapA_3 (Poly24_40160), yagE_2 (Poly24_42040), dapA_4 (Poly24_45350), yagE_4 (Poly24_52040).
(4) (2S,4S)-4-Hydroxy-2,3,4,5-tetrahydrodipicolinate <=> 2,3,4,5-Tetrahydrodipicolinate. 2,3,4,5-Tetrahydrodipicolinate + NAD+ + H2O <=> (2S,4S)-4-Hydroxy-2,3,4,5-tetrahydrodipicolinate + NADH + H+ (R04198, EC 1.17.1.8). Catalysed by 4-hydroxy-tetrahydrodipicolinate reductase: dapB (Poly24_08310). Alternatively: 2,3,4,5-Tetrahydrodipicolinate + NADP+ + H2O <=> (2S,4S)-4-Hydroxy-2,3,4,5-tetrahydrodipicolinate + NADPH + H+ (R04199, EC 1.17.1.8). Catalysed by 4-hydroxy-tetrahydrodipicolinate reductase: dapB.
(5) 2,3,4,5-Tetrahydrodipicolinate <=> LL-2,6-Diaminoheptanedioate. LL-2,6-Diaminoheptanedioate + 2-Oxoglutarate <=> 2,3,4,5-Tetrahydrodipicolinate + L-Glutamate + H2O (R07613, EC 2.6.1.83). Catalysed by LL-diaminopimelate aminotransferase: dapL (Poly24_44760).
(6) LL-2,6-Diaminoheptanedioate <=> meso-2,6-Diaminoheptanedioate (R02735, EC 5.1.1.7). Catalysed by diaminopimelate epimerase: dapF (Poly24_35140).
(7) meso-2,6-Diaminoheptanedioate <=> L-Lysine. meso-2,6-Diaminoheptanedioate <=> L-Lysine + CO2 (R00451, EC 4.1.1.20). Catalysed by diaminopimelate decarboxylase: lysA_1 (Poly24_00040), lysA_2 (Poly24_23640).

Tryptophan biosynthesis, chorismate => tryptophan (module M00023, complete in this genome):
(1) Chorismate <=> Anthranilate. Chorismate + Ammonia <=> Anthranilate + Pyruvate + H2O (R00985, EC 4.1.3.27). Catalysed by anthranilate synthase component I: trpE (Poly24_49830); anthranilate synthase component II: pabA_1 (Poly24_15920), pabA_2 (Poly24_32740). Alternatively: Chorismate + L-Glutamine <=> Anthranilate + Pyruvate + L-Glutamate (R00986, EC 4.1.3.27). Catalysed by anthranilate synthase component I: trpE; anthranilate synthase component II: pabA_1, pabA_2.
(2) Anthranilate <=> N-(5-Phospho-D-ribosyl)anthranilate. N-(5-Phospho-D-ribosyl)anthranilate + Diphosphate <=> Anthranilate + 5-Phospho-alpha-D-ribose 1-diphosphate (R01073, EC 2.4.2.18). Catalysed by anthranilate phosphoribosyltransferase: trpD (Poly24_02400).
(3) N-(5-Phospho-D-ribosyl)anthranilate <=> 1-(2-Carboxyphenylamino)-1-deoxy-D-ribulose 5-phosphate (R03509, EC 5.3.1.24). Catalysed by phosphoribosylanthranilate isomerase: trpF (Poly24_21020).
(4) 1-(2-Carboxyphenylamino)-1-deoxy-D-ribulose 5-phosphate <=> Indoleglycerol phosphate. 1-(2-Carboxyphenylamino)-1-deoxy-D-ribulose 5-phosphate <=> Indoleglycerol phosphate + CO2 + H2O (R03508, EC 4.1.1.48). Catalysed by indole-3-glycerol phosphate synthase: trpC (Poly24_29100).
(5) Indoleglycerol phosphate <=> L-Tryptophan. L-Serine + Indoleglycerol phosphate <=> L-Tryptophan + D-Glyceraldehyde 3-phosphate + H2O (R02722, EC 4.2.1.20). Catalysed by tryptophan synthase alpha chain: trpA (Poly24_15870); tryptophan synthase beta chain: trpB (Poly24_15880).

Lycopene biosynthesis, geranylgeranyl-PP => lycopene (module M00097, complete in this genome):
(1) Geranylgeranyl diphosphate <=> Prephytoene diphosphate. 2 Geranylgeranyl diphosphate <=> Diphosphate + Prephytoene diphosphate (R02065, EC 2.5.1.32). Catalysed by 15-cis-phytoene synthase: crtB_2 (Poly24_07930).
(2) Prephytoene diphosphate <=> 15-cis-Phytoene. Prephytoene diphosphate <=> Diphosphate + 15-cis-Phytoene (R04218, EC 2.5.1.32). Catalysed by 15-cis-phytoene synthase: crtB_2.
(3) 15-cis-Phytoene <=> 15,9'-dicis-Phytofluene. Reaction R09653.
(4) 15,9'-dicis-Phytofluene <=> 9,15,9'-tricis-zeta-Carotene. Reaction R09654.
(5) 9,15,9'-tricis-zeta-Carotene <=> 9,9'-dicis-zeta-Carotene. Reaction R09655.
(6) 9,9'-dicis-zeta-Carotene <=> 7,9,9'-tricis-Neurosporene. Reaction R09656.
(7) 7,9,9'-tricis-Neurosporene <=> 7,9,7',9'-tetracis-Lycopene. Reaction R09658.
(8) 7,9,7',9'-tetracis-Lycopene <=> Lycopene. Reaction R07512.
(9) From the product of step 2: 15-cis-Phytoene <=> all-trans-Phytofluene. 15-cis-Phytoene + Acceptor <=> all-trans-Phytofluene + Reduced acceptor (R09692, EC 1.3.99.28, 1.3.99.29, 1.3.99.31). Catalysed by phytoene desaturase: carC (Poly24_27130).
(10) all-trans-Phytofluene <=> all-trans-zeta-Carotene. all-trans-Phytofluene + Acceptor <=> all-trans-zeta-Carotene + Reduced acceptor (R04787, EC 1.3.99.28, 1.3.99.29, 1.3.99.31). Catalysed by phytoene desaturase: carC.
(11) all-trans-zeta-Carotene <=> all-trans-Neurosporene. all-trans-zeta-Carotene + Reduced acceptor + Oxygen <=> all-trans-Neurosporene + 2 H2O + Acceptor (R04798, EC 1.3.99.26, 1.3.99.28, 1.3.99.31). Catalysed by phytoene desaturase: carC.
(12) all-trans-Neurosporene <=> Lycopene. all-trans-Neurosporene + Reduced acceptor + Oxygen <=> Lycopene + Acceptor + 2 H2O (R04800, EC 1.3.99.26, 1.3.99.31). Catalysed by phytoene desaturase: carC.

Pantothenate biosynthesis, valine/L-aspartate => pantothenate (module M00119, complete in this genome):
(1) L-Valine <=> 3-Methyl-2-oxobutanoic acid. Reaction R01214 (ilvE_1, ilvE_2), as in step 5 of module M00019.
(2) 3-Methyl-2-oxobutanoic acid <=> 2-Dehydropantoate. 5,10-Methylenetetrahydrofolate + 3-Methyl-2-oxobutanoic acid + H2O <=> Tetrahydrofolate + 2-Dehydropantoate (R01226, EC 2.1.2.11). Catalysed by 3-methyl-2-oxobutanoate hydroxymethyltransferase: panB (Poly24_16640).
(3) 2-Dehydropantoate <=> (R)-Pantoate. (R)-Pantoate + NADP+ <=> 2-Dehydropantoate + NADPH + H+ (R02472, EC 1.1.1.169). Catalysed by 2-dehydropantoate 2-reductase: panE (Poly24_27090).
(4) New starting compound: L-Aspartate <=> beta-Alanine. L-Aspartate <=> beta-Alanine + CO2 (R00489, EC 4.1.1.11, 4.1.1.15). Catalysed by aspartate 1-decarboxylase: panD (Poly24_05080); glutamate decarboxylase: gadB (Poly24_02800).
(5) (R)-Pantoate + beta-Alanine <=> Pantothenate. ATP + (R)-Pantoate + beta-Alanine <=> AMP + Diphosphate + Pantothenate (R02473, EC 6.3.2.1). Catalysed by pantoate--beta-alanine ligase: panC (Poly24_46540).

Leucine biosynthesis, 2-oxoisovalerate => 2-oxoisocaproate (module M00432, complete in this genome):
(1) 3-Methyl-2-oxobutanoic acid + Acetyl-CoA <=> alpha-Isopropylmalate. alpha-Isopropylmalate + CoA <=> Acetyl-CoA + 3-Methyl-2-oxobutanoic acid + H2O (R01213, EC 2.3.3.13). Catalysed by 2-isopropylmalate synthase: leuA_1 (Poly24_04040), leuA_2 (Poly24_32130).
(2) alpha-Isopropylmalate <=> (2R,3S)-3-Isopropylmalate. alpha-Isopropylmalate <=> 2-Isopropylmaleate + H2O (R03968, EC 4.2.1.33). Catalysed by 3-isopropylmalate/(R)-2-methylmalate dehydratase large subunit: leuC1 (Poly24_46560); 3-isopropylmalate/(R)-2-methylmalate dehydratase small subunit: leuD (Poly24_46570). Then: (2R,3S)-3-Isopropylmalate <=> 2-Isopropylmaleate + H2O (R04001, EC 4.2.1.33). Catalysed by 3-isopropylmalate/(R)-2-methylmalate dehydratase large subunit: leuC1; 3-isopropylmalate/(R)-2-methylmalate dehydratase small subunit: leuD.
(3) (2R,3S)-3-Isopropylmalate => 4-Methyl-2-oxopentanoate. (2R,3S)-3-Isopropylmalate + NAD+ <=> (2S)-2-Isopropyl-3-oxosuccinate + NADH + H+ (R04426, EC 1.1.1.85). Catalysed by 3-isopropylmalate dehydrogenase: leuB (Poly24_37940). Then: 4-Methyl-2-oxopentanoate + CO2 <=> (2S)-2-Isopropyl-3-oxosuccinate (R01652). Non-enzymatic.

dTDP-L-Rha biosynthesis, Glc-1P => dTDP-L-Rha (module M00793, complete in this genome):
(1) D-Glucose 1-phosphate <=> dTDP-glucose. dTTP + D-Glucose 1-phosphate <=> Diphosphate + dTDP-glucose (R02328, EC 2.7.7.24). Catalysed by glucose-1-phosphate thymidylyltransferase: rmlA1 (Poly24_32620).
(2) dTDP-glucose <=> dTDP-4-oxo-6-deoxy-D-glucose. dTDP-glucose <=> dTDP-4-oxo-6-deoxy-D-glucose + H2O (R06513, EC 4.2.1.46). Catalysed by dTDP-glucose 4,6-dehydratase: rffG_2 (Poly24_25690).
(3) dTDP-4-oxo-6-deoxy-D-glucose <=> dTDP-4-dehydro-beta-L-rhamnose (R06514, EC 5.1.3.13). Catalysed by dTDP-4-dehydrorhamnose 3,5-epimerase: rfbC (Poly24_13320).
(4) dTDP-4-dehydro-beta-L-rhamnose <=> dTDP-L-rhamnose. dTDP-L-rhamnose + NADP+ <=> dTDP-4-dehydro-beta-L-rhamnose + NADPH + H+ (R02777, EC 1.1.1.133). Catalysed by dTDP-4-dehydrorhamnose reductase: rmlD_2 (Poly24_33870).

Phenylalanine biosynthesis, chorismate => phenylpyruvate => phenylalanine (module M00024, complete in this genome):
(1) Chorismate <=> Prephenate (R01715, EC 5.4.99.5). Catalysed by chorismate mutase: aroH (Poly24_46490); chorismate mutase / prephenate dehydratase: pheA (Poly24_22960).
(2) Prephenate <=> Phenylpyruvate. Prephenate <=> Phenylpyruvate + H2O + CO2 (R01373, EC 4.2.1.51). Catalysed by chorismate mutase / prephenate dehydratase: pheA.
(3) Phenylpyruvate <=> L-Phenylalanine. L-Phenylalanine + 2-Oxoglutarate <=> Phenylpyruvate + L-Glutamate (R00694, EC 2.6.1.1, 2.6.1.57, 2.6.1.9). Catalysed by aspartate aminotransferase: Poly24_55340; histidinol-phosphate aminotransferase: hisC; aromatic-amino-acid transaminase: aspC (Poly24_46130).

Cysteine biosynthesis, serine => cysteine (module M00021, complete in this genome):
(1) L-Serine <=> O-Acetyl-L-serine. L-Serine + Acetyl-CoA <=> O-Acetyl-L-serine + CoA (R00586, EC 2.3.1.30). Catalysed by serine O-acetyltransferase: lacA_1 (Poly24_00320), cysE (Poly24_40370).
(2) O-Acetyl-L-serine + Hydrogen sulfide <=> L-Cysteine. O-Acetyl-L-serine + Hydrogen sulfide <=> L-Cysteine + Acetate (R00897, EC 2.5.1.47). Catalysed by cysteine synthase: cysK1 (Poly24_13450).

Heme biosynthesis, plants and bacteria, glutamate => heme (module M00121, partly present):
(1) L-Glutamate <=> L-Glutamyl-tRNA(Glu). tRNA(Glu) + L-Glutamate + ATP <=> L-Glutamyl-tRNA(Glu) + Diphosphate + AMP (R05578, EC 6.1.1.17). Catalysed by glutamyl-tRNA synthetase: gltX_1 (Poly24_07850), gltX_2 (Poly24_34860).
(2) L-Glutamyl-tRNA(Glu) <=> (S)-4-Amino-5-oxopentanoate. L-Glutamyl-tRNA(Glu) + NADPH + H+ <=> (S)-4-Amino-5-oxopentanoate + tRNA(Glu) + NADP+ (R04109, EC 1.2.1.70). Catalysed by glutamyl-tRNA reductase: hemA (Poly24_49930).
(3) (S)-4-Amino-5-oxopentanoate <=> 5-Aminolevulinate. 5-Aminolevulinate <=> (S)-4-Amino-5-oxopentanoate (R02272, EC 5.4.3.8). Catalysed by glutamate-1-semialdehyde 2,1-aminomutase: hemL (Poly24_18670).
(4) 5-Aminolevulinate <=> Porphobilinogen. 2 5-Aminolevulinate <=> Porphobilinogen + 2 H2O (R00036, EC 4.2.1.24). Catalysed by porphobilinogen synthase: hemB (Poly24_07470).
(5) Porphobilinogen <=> Hydroxymethylbilane. 4 Porphobilinogen + H2O <=> Hydroxymethylbilane + 4 Ammonia (R00084, EC 2.5.1.61). Catalysed by hydroxymethylbilane synthase: hemC (Poly24_45810).
(6) Hydroxymethylbilane <=> Uroporphyrinogen III. Hydroxymethylbilane <=> Uroporphyrinogen III + H2O (R03165, EC 4.2.1.75). Catalysed by uroporphyrinogen III methyltransferase / synthase: nasF (Poly24_09160).
(7) Uroporphyrinogen III <=> Coproporphyrinogen III. Uroporphyrinogen III <=> Coproporphyrinogen III + 4 CO2 (R03197, EC 4.1.1.37). Catalysed by uroporphyrinogen decarboxylase: hemE (Poly24_49700).
(8) Coproporphyrinogen III <=> Protoporphyrinogen IX. Reaction R03220 or R06895.
(9) Protoporphyrinogen IX <=> Protoporphyrin. Protoporphyrinogen IX + 3 Oxygen <=> Protoporphyrin + 3 Hydrogen peroxide (R03222, EC 1.3.3.4). Catalysed by protoporphyrinogen/coproporphyrinogen III oxidase: hemY_1 (Poly24_08080).
(10) Protoporphyrin <=> Heme. Protoporphyrin + Fe2+ <=> Heme + 2 H+ (R00310, EC 4.98.1.1). Catalysed by protoporphyrin/coproporphyrin ferrochelatase: hemH (Poly24_11940).

Riboflavin biosynthesis, plants and bacteria, GTP => riboflavin/FMN/FAD (module M00125, partly present):
(1) GTP <=> 2,5-Diamino-6-(5-phospho-D-ribosylamino)pyrimidin-4(3H)-one. GTP + 4 H2O <=> Formate + 2,5-Diamino-6-(5-phospho-D-ribosylamino)pyrimidin-4(3H)-one + 2 Orthophosphate (R00425, EC 3.5.4.25). Catalysed by 3,4-dihydroxy 2-butanone 4-phosphate synthase / GTP cyclohydrolase II: ribBA (Poly24_46670).
(2) 2,5-Diamino-6-(5-phospho-D-ribosylamino)pyrimidin-4(3H)-one <=> 5-Amino-6-(5'-phosphoribosylamino)uracil. 2,5-Diamino-6-(5-phospho-D-ribosylamino)pyrimidin-4(3H)-one + H2O <=> 5-Amino-6-(5'-phosphoribosylamino)uracil + Ammonia (R03459, EC 3.5.4.26). Catalysed by diaminohydroxyphosphoribosylaminopyrimidine deaminase / 5-amino-6-(5-phosphoribosylamino)uracil reductase: ribD (Poly24_16170).
(3) 5-Amino-6-(5'-phosphoribosylamino)uracil <=> 5-Amino-6-(5'-phospho-D-ribitylamino)uracil. 5-Amino-6-(5'-phospho-D-ribitylamino)uracil + NADP+ <=> 5-Amino-6-(5'-phosphoribosylamino)uracil + NADPH + H+ (R03458, EC 1.1.1.193). Catalysed by diaminohydroxyphosphoribosylaminopyrimidine deaminase / 5-amino-6-(5-phosphoribosylamino)uracil reductase: ribD.
(4) 5-Amino-6-(5'-phospho-D-ribitylamino)uracil <=> 5-Amino-6-(1-D-ribitylamino)uracil. Reaction R07280.
(5) New starting compound: D-Ribulose 5-phosphate <=> L-3,4-Dihydroxybutan-2-one 4-phosphate. D-Ribulose 5-phosphate <=> L-3,4-Dihydroxybutan-2-one 4-phosphate + Formate (R07281, EC 4.1.99.12). Catalysed by 3,4-dihydroxy 2-butanone 4-phosphate synthase / GTP cyclohydrolase II: ribBA.
(6) 5-Amino-6-(1-D-ribitylamino)uracil + L-3,4-Dihydroxybutan-2-one 4-phosphate <=> 6,7-Dimethyl-8-(D-ribityl)lumazine. 5-Amino-6-(1-D-ribitylamino)uracil + L-3,4-Dihydroxybutan-2-one 4-phosphate <=> 6,7-Dimethyl-8-(D-ribityl)lumazine + 2 H2O + Orthophosphate (R04457, EC 2.5.1.78). Catalysed by 6,7-dimethyl-8-ribityllumazine synthase: ribH (Poly24_44500).
(7) 6,7-Dimethyl-8-(D-ribityl)lumazine <=> Riboflavin. 2 6,7-Dimethyl-8-(D-ribityl)lumazine <=> Riboflavin + 5-Amino-6-(1-D-ribitylamino)uracil (R00066, EC 2.5.1.9). Catalysed by riboflavin synthase: ribE (Poly24_02090).
(8) Riboflavin <=> FMN. ATP + Riboflavin <=> ADP + FMN (R00549, EC 2.7.1.26). Catalysed by riboflavin kinase / FMN adenylyltransferase: ribF (Poly24_06040).
(9) FMN <=> FAD. ATP + FMN <=> Diphosphate + FAD (R00161, EC 2.7.7.2). Catalysed by riboflavin kinase / FMN adenylyltransferase: ribF.

C5 isoprenoid biosynthesis, non-mevalonate pathway (module M00096, partly present):
(1) D-Glyceraldehyde 3-phosphate + Pyruvate <=> 1-Deoxy-D-xylulose 5-phosphate. Pyruvate + D-Glyceraldehyde 3-phosphate <=> 1-Deoxy-D-xylulose 5-phosphate + CO2 (R05636, EC 2.2.1.7). Catalysed by 1-deoxy-D-xylulose-5-phosphate synthase: dxs (Poly24_11080).
(2) 1-Deoxy-D-xylulose 5-phosphate <=> 2-C-Methyl-D-erythritol 4-phosphate. 2-C-Methyl-D-erythritol 4-phosphate + NADP+ <=> 1-Deoxy-D-xylulose 5-phosphate + NADPH + H+ (R05688, EC 1.1.1.267). Catalysed by 1-deoxy-D-xylulose-5-phosphate reductoisomerase: dxr (Poly24_38690).
(3) 2-C-Methyl-D-erythritol 4-phosphate <=> 4-(Cytidine 5'-diphospho)-2-C-methyl-D-erythritol. 2-C-Methyl-D-erythritol 4-phosphate + CTP <=> 4-(Cytidine 5'-diphospho)-2-C-methyl-D-erythritol + Diphosphate (R05633, EC 2.7.7.60). Catalysed by 2-C-methyl-D-erythritol 4-phosphate cytidylyltransferase: ispD (Poly24_24800).
(4) 4-(Cytidine 5'-diphospho)-2-C-methyl-D-erythritol <=> 2-Phospho-4-(cytidine 5'-diphospho)-2-C-methyl-D-erythritol. 4-(Cytidine 5'-diphospho)-2-C-methyl-D-erythritol + ATP <=> 2-Phospho-4-(cytidine 5'-diphospho)-2-C-methyl-D-erythritol + ADP (R05634, EC 2.7.1.148). Catalysed by 4-diphosphocytidyl-2-C-methyl-D-erythritol kinase: ispE (Poly24_38490).
(5) 2-Phospho-4-(cytidine 5'-diphospho)-2-C-methyl-D-erythritol <=> 2-C-Methyl-D-erythritol 2,4-cyclodiphosphate. 2-Phospho-4-(cytidine 5'-diphospho)-2-C-methyl-D-erythritol <=> 2-C-Methyl-D-erythritol 2,4-cyclodiphosphate + CMP (R05637, EC 4.6.1.12). Catalysed by 2-C-methyl-D-erythritol 2,4-cyclodiphosphate synthase: ispF (Poly24_06090).
(6) 2-C-Methyl-D-erythritol 2,4-cyclodiphosphate <=> 1-Hydroxy-2-methyl-2-butenyl 4-diphosphate. 2-C-Methyl-D-erythritol 2,4-cyclodiphosphate + 2 Reduced ferredoxin <=> 1-Hydroxy-2-methyl-2-butenyl 4-diphosphate + H2O + 2 Oxidized ferredoxin (R08689, EC 1.17.7.1). Catalysed by (E)-4-hydroxy-3-methylbut-2-enyl-diphosphate synthase: ispG (Poly24_19230). Alternatively: 1-Hydroxy-2-methyl-2-butenyl 4-diphosphate + H2O + Oxidized flavodoxin <=> 2-C-Methyl-D-erythritol 2,4-cyclodiphosphate + Reduced flavodoxin (R10859, EC 1.17.7.3). Catalysed by (E)-4-hydroxy-3-methylbut-2-enyl-diphosphate synthase: ispG.
(7) 1-Hydroxy-2-methyl-2-butenyl 4-diphosphate <=> Isopentenyl diphosphate. 1-Hydroxy-2-methyl-2-butenyl 4-diphosphate + 2 Reduced ferredoxin + 2 H+ <=> Isopentenyl diphosphate + 2 Oxidized ferredoxin + H2O (R05884, EC 1.17.7.4). Catalysed by 4-hydroxy-3-methylbut-2-en-1-yl diphosphate reductase: ispH (Poly24_07880).
(8) Isopentenyl diphosphate <=> Dimethylallyl diphosphate. Reaction R01123.

Photorespiration (module M00532, partly present):
(1) D-Ribulose 1,5-bisphosphate <=> 2-Phosphoglycolate + 3-Phospho-D-glycerate. Reaction R03140.
(2) 2-Phosphoglycolate <=> Glycolate. Reaction R01334.
(3) Glycolate + Oxygen <=> Glyoxylate + Hydrogen peroxide. Reaction R00475.
(4) Hydrogen peroxide <=> Oxygen. 2 Hydrogen peroxide <=> Oxygen + 2 H2O (R00009, EC 1.11.1.6). Catalysed by catalase: katE (Poly24_16950), katA (Poly24_34220).
(5) From the product of step 3: Glyoxylate + L-Glutamate <=> 2-Oxoglutarate + Glycine. Glycine + 2-Oxoglutarate <=> Glyoxylate + L-Glutamate (R00372, EC 2.6.1.44, 2.6.1.-). Catalysed by alanine-glyoxylate transaminase / serine-glyoxylate transaminase / serine-pyruvate transaminase: pucG (Poly24_52870); 2-aminoadipate transaminase: lysN (Poly24_10750).
* Alternative to step 5: Glyoxylate => Glycine. L-Alanine + Glyoxylate <=> Pyruvate + Glycine (R00369, EC 2.6.1.44, 2.6.1.-). Catalysed by alanine-glyoxylate transaminase / serine-glyoxylate transaminase / serine-pyruvate transaminase: pucG; 2-aminoadipate transaminase: lysN.
(6) Glycine <=> L-Serine. 5,10-Methylenetetrahydrofolate + Glycine + H2O <=> Tetrahydrofolate + L-Serine (R00945, EC 2.1.2.1). Catalysed by glycine hydroxymethyltransferase: glyA (Poly24_21790).
(7) L-Serine + Glyoxylate <=> Hydroxypyruvate + Glycine (R00588, EC 2.6.1.45). Catalysed by alanine-glyoxylate transaminase / serine-glyoxylate transaminase / serine-pyruvate transaminase: pucG.
(8) Hydroxypyruvate <=> D-Glycerate. D-Glycerate + NAD+ <=> Hydroxypyruvate + NADH + H+ (R01388, EC 1.1.1.26). Catalysed by glyoxylate reductase: ghrB_1 (Poly24_23700), ghrB_2 (Poly24_36070).
(9) D-Glycerate <=> 3-Phospho-D-glycerate. Reaction R01514.
(10) From the product of step 7: Glycine <=> Ammonia. Glycine + Tetrahydrofolate + NAD+ <=> 5,10-Methylenetetrahydrofolate + Ammonia + CO2 + NADH + H+ (R01221, EC 1.4.1.27). Catalysed by glycine cleavage system P protein (glycine dehydrogenase): gcvP (Poly24_49420); dihydrolipoyl dehydrogenase: lpdA (Poly24_02450), lpd (Poly24_10610); glycine cleavage system T protein (aminomethyltransferase): gcvT (Poly24_53710); glycine cleavage system H protein: gcvH_1 (Poly24_09340), gcvH_2 (Poly24_53720).
